L-arginine biosynthesis III (via N-acetyl-L-citrulline) in an organism or community that the file does not name
Subsystem of filtered-Reactions.tbl (DriesClose/Validation-PaRMMoSaHN), a genome-scale metabolic model of an organism or community that the file does not name. It holds 8 reactions and 10 genes.

1. hydrogen-carbonate:L-glutamine amido-ligase (ADP-forming, carbamate-phosphorylating), EC 6.3.5.5, 2.7.2.9
   H2O + 2 ATP + L-Glutamine + H2CO3 -> Phosphate + 2 H+ + 2 ADP + L-Glutamate + Carbamoylphosphate  (cytosol)
   Genes: BCPNCO_13450 and BCPNCO_13455

2. Acetyl-CoA:L-glutamate N-acetyltransferase, EC 2.3.1.1
   L-Glutamate + Acetyl-CoA -> H+ + CoA + N-Acetyl-L-glutamate  (cytosol)
   Genes: BCPNCO_12240 or BCPNCO_15425

3. ATP:N-acetyl-L-glutamate 5-phosphotransferase, EC 2.7.2.8
   ATP + N-Acetyl-L-glutamate <-> ADP + n-acetylglutamyl-phosphate  (cytosol)
   Genes: BCPNCO_12230

4. N-acetyl-L-glutamate-5-semialdehyde:NADP+ 5-oxidoreductase (phosphrylating), EC 1.2.1.38
   Phosphate + NADP + 2-Acetamido-5-oxopentanoate <-> H+ + NADPH + n-acetylglutamyl-phosphate  (cytosol)
   Genes: BCPNCO_12235

5. N2-Acetyl-L-ornithine:2-oxoglutarate aminotransferase, EC 2.6.1.11, 2.6.1.69
   2-Oxoglutarate + N-Acetylornithine <-> L-Glutamate + 2-Acetamido-5-oxopentanoate  (cytosol)
   Genes: BCPNCO_02075 or BCPNCO_12225

6. L-Citrulline:L-aspartate ligase (AMP-forming), EC 6.3.4.5
   ATP + L-Aspartate + Citrulline -> PPi + 2 H+ + AMP + L-Argininosuccinate  (cytosol)
   Genes: BCPNCO_05150

7. 2-(Nomega-L-arginino)succinate arginine-lyase (fumarate-forming), EC 4.3.2.1
   L-Argininosuccinate <-> Fumarate + L-Arginine  (cytosol)
   Genes: BCPNCO_05155

8. rxn07456, EC 6.3.5.5, 2.7.2.9
   NH3 + 2 ATP + H2CO3 -> Phosphate + 2 H+ + 2 ADP + Carbamoylphosphate  (cytosol)
   Genes: BCPNCO_13450 and BCPNCO_13455